Cardiolipin Biosynthesis CL(i-16:0/a-17:0/i-18:0/i-24:0) (SMP0369228, PW375112)

Organism: Homo sapiens
Category: Metabolite Pathway / Metabolic

Summary
Cardiolipin (CL) is an important component of the inner mitochondrial membrane where it constitutes about 20% of the total lipid composition. It is essential for the optimal function of numerous enzymes that are involved in mitochondrial energy metabolism (Wikipedia). Cardiolipin biosynthesis occurs mainly in the mitochondria, but there also exists an alternative synthesis route for CDP-diacylglycerol that takes place in the endoplasmic reticulum. This second route may supplement this pathway. All membrane-localized enzymes are coloured dark green in the image. First, dihydroxyacetone phosphate (or glycerone phosphate) from glycolysis is used by the cytosolic enzyme glycerol-3-phosphate dehydrogenase [NAD(+)] to synthesize sn-glycerol 3-phosphate. Second, the mitochondrial outer membrane enzyme glycerol-3-phosphate acyltransferase esterifies an acyl-group to the sn-1 position of sn-glycerol 3-phosphate to form 1-acyl-sn-glycerol 3-phosphate (lysophosphatidic acid or LPA). Third, the enzyme 1-acyl-sn-glycerol-3-phosphate acyltransferase converts LPA into phosphatidic acid (PA or 1,2-diacyl-sn-glycerol 3-phosphate) by esterifying an acyl-group to the sn-2 position of the glycerol backbone. PA is then transferred to the inner mitochondrial membrane to continue cardiolipin synthesis. Fourth, magnesium-dependent phosphatidate cytidylyltransferase catalyzes the conversion of PA into CDP-diacylglycerol. Fifth, CDP-diacylglycerol--glycerol-3-phosphate 3-phosphatidyltransferase synthesizes phosphatidylglycerophosphate (PGP). Sixth, phosphatidylglycerophosphatase and protein-tyrosine phosphatase dephosphorylates PGP to form phosphatidylglycerol (PG). Last, cardiolipin synthase catalyzes the synthesis of cardiolipin by transferring a phosphatidyl group from a second CDP-diacylglycerol to PG. It requires a divalent metal cation cofactor.

Reactions among these elements
1. Dihydroxyacetone phosphate + NADH => Glycerol 3-phosphate + NAD; catalysed by Glycerol-3-phosphate dehydrogenase [NAD(+)], cytoplasmic (GPD1)

Proteins
Glycerol-3-phosphate dehydrogenase [NAD(+)], cytoplasmic (GPD1, P21695); 1-Acyl-sn-glycerol-3-phosphate acyltransferase epsilon (AGPAT5, Q9NUQ2); Phosphatidate cytidylyltransferase 2 (CDS2, O95674); CDP-diacylglycerol--glycerol-3-phosphate 3-phosphatidyltransferase, mitochondrial (PGS1, Q32NB8); Phosphatidylglycerophosphatase and protein-tyrosine phosphatase 1 (PTPMT1, Q8WUK0); Cardiolipin synthase (CRLS1, Q9UJA2); Glycerol-3-phosphate acyltransferase

Genes in the diagram
GPAM

Metabolites
Anteisoheptadecanoyl-CoA; CDP-DG(i-16:0/a-17:0); CDP-DG(i-18:0/i-24:0); Coenzyme A; Cytidine monophosphate; Cytidine triphosphate; Dihydroxyacetone phosphate; Glycerol 3-phosphate; Hydrogen Ion; Isohexadecanoyl-CoA; NAD; NADH; PG(16:0/16:0); Phosphate; Pyrophosphate; Water

References
PMID 16678169, PMID 21173190, PMID 22409430, PMID 16460752, PMID 24549054, PMID 7772607, PMID 14702039, PMID 17974005